One subsystem of SRR9274784.asm1 (Gibbons-Lab/2021_microbiome_course_data), a genome-scale metabolic model of an organism or community that the file does not name: 45 reactions and 39 genes.
The model file names no subsystems; reactions are grouped by the subsystem or pathway that their identifiers have in BiGG, VMH, KEGG or MetaCyc, so a group may be only a fragment of its pathway.

1. Calcium / sodium antiporter (1:1)
   Calcium [cytosol] + Sodium [periplasm] <=> Calcium [periplasm] + Sodium [cytosol]

2. Copper (Cu+2) ABC transporter (periplasm), EC 3.6.3.4
   ATP [cytosol] + Copper [cytosol] + H2O [cytosol] => ADP [cytosol] + Copper [periplasm] + H+ [cytosol] + Phosphate [cytosol]
   Genes: k141_303_51 or k141_549_11

3. Iron (II) transport via ABC system (periplasm)
   ATP [cytosol] + Fe2+ [periplasm] + H2O [cytosol] => ADP [cytosol] + Fe2+ [cytosol] + H+ [cytosol] + Phosphate [cytosol]
   Genes: k141_462_39 or k141_853_19

4. Iron (II) transport in via proton symport (periplasm)
   Fe2+ [periplasm] + H+ [periplasm] => Fe2+ [cytosol] + H+ [cytosol]
   Genes: k141_163_5

5. Iron transport from ferric-dicitrate via ABC system (periplasm)
   ATP [cytosol] + Fe(III)dicitrate [periplasm] + H2O [cytosol] => ADP [cytosol] + 2 Citrate [cytosol] + Iron (Fe3+) [cytosol] + H+ [cytosol] + Phosphate [cytosol]
   Genes: k141_264_81 or k141_306_30

6. Iron (III) transport via ABC system (periplasm to cytoplasm), EC 3.6.3.30
   ATP [cytosol] + Iron (Fe3+) [periplasm] + H2O [cytosol] => ADP [cytosol] + Iron (Fe3+) [cytosol] + H+ [cytosol] + Phosphate [cytosol]
   Genes: k141_303_100

7. Fe-enterobactin transport via ABC system (periplasm), EC 3.6.3.34
   ATP [cytosol] + Fe-enterobactin [periplasm] + H2O [cytosol] => ADP [cytosol] + Fe-enterobactin [cytosol] + H+ [cytosol] + Phosphate [cytosol]

8. Fe-enterobactin reduction (Fe(III)-unloading)
   FADH2 + 2 Fe-enterobactin => 2 Enterochelin + FAD + 2 Fe2+ + 2 H+  (cytosol)

9. Enterochelin transport (secretion periplasm)
   Enterochelin [periplasm] + H+ [periplasm] => Enterochelin [extracellular space] + H+ [cytosol]

10. Hydrogen sulfide oxidation
   Hydrogen sulfide + 2 O2 => 2 H+ + Sulfate  (cytosol)
   Genes: none (spontaneous)

11. Mercury (Hg+2) ABC transporter (periplasm)
   ATP [cytosol] + H2O [cytosol] + Mercury charged 2 [cytosol] => ADP [cytosol] + H+ [cytosol] + Mercury charged 2 [periplasm] + Phosphate [cytosol]
   Genes: k141_549_11

12. Potassium transport in via proton symport (periplasm)
   H+ [periplasm] + Potassium [periplasm] => H+ [cytosol] + Potassium [cytosol]
   Genes: k141_275_12

13. Magnesium (Mg+2) ABC transporter (ubtake, periplasm), EC 3.6.3.2
   ATP [cytosol] + H2O [cytosol] + Magnesium [periplasm] => ADP [cytosol] + H+ [cytosol] + Magnesium [cytosol] + Phosphate [cytosol]
   Genes: k141_165_1 or k141_358_54

14. Sodium proton antiporter (H:NA is 2) (periplasm)
   2 H+ [periplasm] + Sodium [cytosol] => 2 H+ [cytosol] + Sodium [periplasm]
   Genes: k141_462_23

15. Ammonia reversible transport (periplasm)
   Ammonium [periplasm] <=> Ammonium [cytosol]
   Genes: k141_303_25 (can also be spontaneous)

16. O2 transport via diffusion (periplasm)
   O2 [periplasm] <=> O2 [cytosol]
   Genes: none (spontaneous)

17. Phosphate reversible transport via symport (periplasm)
   H+ [periplasm] + Phosphate [periplasm] => H+ [cytosol] + Phosphate [cytosol]
   Genes: k141_462_65

18. Phosphate transport via ABC system (uptake, periplasm), EC 3.6.3.27
   ATP [cytosol] + H2O [cytosol] + Phosphate [periplasm] => ADP [cytosol] + H+ [cytosol] + 2 Phosphate [cytosol]
   Genes: (k141_303_137 and k141_303_139) or (k141_303_137 and k141_303_138 and k141_303_139) or (k141_303_136 and k141_303_137 and k141_303_138 and k141_303_139) or (k141_303_136 and k141_303_137 and k141_303_138 and k141_303_139 and k141_627_2)

19. Salmochelin S4 Fe III transport via ABC system periplasm
   ATP [cytosol] + H2O [cytosol] + Salmochelin-S4-Fe-III [periplasm] => ADP [cytosol] + H+ [cytosol] + Phosphate [cytosol] + Salmochelin-S4-Fe-III [cytosol]

20. Salmochelin S4 Fe III reduction Fe III unloading
   FADH2 + 2 Salmochelin-S4-Fe-III => FAD + 2 Fe2+ + 4 H+ + 2 Salmochelin-S4  (cytosol)

21. Salmochelin S4 transport secretion periplasm
   H+ [periplasm] + Salmochelin-S4 [periplasm] => H+ [cytosol] + Salmochelin-S4 [extracellular space]

22. Selenite transport via diffusion, cytosol
   Selenite [extracellular space] <=> Selenite [cytosol]

23. Selenatenate transport via ABC system (periplasm)
   ATP [cytosol] + H2O [cytosol] + Selenate [periplasm] => ADP [cytosol] + H+ [cytosol] + Phosphate [cytosol] + Selenate [cytosol]
   Genes: k141_303_100 or k141_853_156 or k141_853_19 or (k141_303_100 and k141_358_119)

24. SELt
   Selenate [extracellular space] <=> Selenate [cytosol]

25. Selenate transport via proton symport (periplasm)
   2 H+ [periplasm] + Selenate [periplasm] => 2 H+ [cytosol] + Selenate [cytosol]
   Genes: k141_853_156

26. Selenite ABC transporter (periplasm)
   ATP [cytosol] + H2O [cytosol] + Selenite [periplasm] => ADP [cytosol] + H+ [cytosol] + Phosphate [cytosol] + Selenite [cytosol]
   Genes: k141_853_156

27. Selenite transport via proton symport (periplasm)
   H+ [periplasm] + Selenite [periplasm] => H+ [cytosol] + Selenite [cytosol]
   Genes: k141_853_156

28. Sulfate transport via ABC system (periplasm), EC 3.6.3.25
   ATP [cytosol] + H2O [cytosol] + Sulfate [periplasm] => ADP [cytosol] + H+ [cytosol] + Phosphate [cytosol] + Sulfate [cytosol]
   Genes: k141_303_100 or k141_303_36 or k141_853_156 or (k141_303_100 and k141_358_119)

29. Thiosulfate transport via ABC system (periplasm), EC 3.6.3.25
   ATP [cytosol] + H2O [cytosol] + Thiosulfate [periplasm] => ADP [cytosol] + H+ [cytosol] + Phosphate [cytosol] + Thiosulfate [cytosol]
   Genes: k141_303_100 or k141_853_156 or (k141_303_100 and k141_358_119)

30. Cadmium (Cd+2) ABC transporter (periplasm), EC 3.6.3.3, 3.6.3.46
   ATP [cytosol] + Cadmium [cytosol] + H2O [cytosol] => ADP [cytosol] + Cadmium [periplasm] + H+ [cytosol] + Phosphate [cytosol]
   Genes: k141_442_2 or k141_549_11

31. Cadmium (+2) transport in via permease (no H+)
   Cadmium [periplasm] => Cadmium [cytosol]

32. Cadmium (Cd+2) transport out via proton antiport (periplasm)
   Cadmium [cytosol] + H+ [periplasm] => Cadmium [periplasm] + H+ [cytosol]
   Genes: k141_107_18

33. Chloride transport out via proton antiport (2:1) (periplasm)
   2 Chloride [cytosol] + H+ [periplasm] => 2 Chloride [periplasm] + H+ [cytosol]
   Genes: k141_462_18 or k141_549_5

34. Chloride ion transport in via diffusion (periplasm)
   Chloride [periplasm] => Chloride [cytosol]
   Genes: k141_549_5

35. Cobalt (Co+2) ABC transporter (periplasm)
   ATP [cytosol] + Co2+ [cytosol] + H2O [cytosol] => ADP [cytosol] + Co2+ [periplasm] + H+ [cytosol] + Phosphate [cytosol]
   Genes: k141_442_2 or k141_549_11 or (k141_303_153 and k141_584_7)

36. Cobalt II transport via ABC system periplasm I
   ATP [cytosol] + Co2+ [periplasm] + H2O [cytosol] => ADP [cytosol] + Co2+ [cytosol] + H+ [cytosol] + Phosphate [cytosol]
   Genes: k141_437_2 or k141_853_95 or (k141_303_153 and k141_584_7)

37. Cobalt (Co+2) transport out via proton antiport (periplasm)
   Co2+ [cytosol] + H+ [periplasm] => Co2+ [periplasm] + H+ [cytosol]
   Genes: k141_107_18

38. Manganese (Mn+2) transport out via proton antiport (periplasm)
   H+ [periplasm] + Manganese [cytosol] => H+ [cytosol] + Manganese [periplasm]
   Genes: k141_107_18

39. Manganese Mn2 transport via ABC system periplasm, EC 3.6.3.35
   ATP [cytosol] + H2O [cytosol] + Manganese [periplasm] => ADP [cytosol] + H+ [cytosol] + Manganese [cytosol] + Phosphate [cytosol]
   Genes: k141_853_19 or k141_853_63 or (k141_853_19 and k141_853_20)

40. Nickle (Ni+2) ABC transporter (periplasm), EC 3.6.3.24
   ATP [cytosol] + H2O [cytosol] + Nickel [cytosol] => ADP [cytosol] + H+ [cytosol] + Nickel [periplasm] + Phosphate [cytosol]
   Genes: k141_549_11 or k141_853_180

41. Nickel transport via ABC system (uptake, periplasm), EC 3.6.3.24
   ATP [cytosol] + H2O [cytosol] + Nickel [periplasm] => ADP [cytosol] + H+ [cytosol] + Nickel [cytosol] + Phosphate [cytosol]
   Genes: k141_270_20 or k141_358_54 or k141_358_63 or (k141_303_153 and k141_584_7) or (k141_358_61 and k141_358_62) or (k141_358_61 and k141_358_62 and k141_462_85) or (k141_358_61 and k141_358_62 and k141_853_180) or (k141_358_61 and k141_462_85 and k141_853_182)

42. Nickle (Ni+2) transport out via proton antiport (periplasm)
   H+ [periplasm] + Nickel [cytosol] => H+ [cytosol] + Nickel [periplasm]
   Genes: k141_107_18

43. Zinc (Zn+2) ABC transporter, efflux (periplasm), EC 3.6.3.5
   ATP [cytosol] + H2O [cytosol] + Zinc [cytosol] => ADP [cytosol] + H+ [cytosol] + Phosphate [cytosol] + Zinc [periplasm]
   Genes: k141_442_2 or k141_549_11

44. Zinc (Zn+2) transport via ABC system (periplasm), EC 3.6.3.5
   ATP [cytosol] + H2O [cytosol] + Zinc [periplasm] => ADP [cytosol] + H+ [cytosol] + Phosphate [cytosol] + Zinc [cytosol]
   Genes: k141_264_81 or k141_303_153 or k141_306_30 or k141_853_19 or (k141_853_19 and k141_853_20)

45. Zinc (Zn+2) transport out via proton antiport (periplasm)
   H+ [periplasm] + Zinc [cytosol] => H+ [cytosol] + Zinc [periplasm]
   Genes: k141_107_18

Subsystem: Inorganic Ion Transport and Metabolism